S1SBMLmodel (Benjamin-Reyes-S/MitoCore-curation-workflow): FA synthesis - cytosolic
Organism: Homo sapiens
69 reactions and 8 genes.

- ATP [cytosol] + HCO3- [cytosol] + Acetyl-CoA [cytosol] + 0.00760564 prot_pool pseudometabolite for unmeasured proteins [autoPACMEN] → H [cytosol] + ADP [cytosol] + Orthophosphate [cytosol] + Malonyl-CoA [cytosol] + arm reaction metabolite for splitting of ACCOAC [sMOMENT]. ACCOAC ATP + Acetyl-CoA + HCO3- --> ADP + Orthophosphate + Malonyl-CoA (EC 6.4.1.2), encoded by ACACB.
- Malonyl-CoA [cytosol] + acyl carrier protein [cytosol] + 0.000994491 prot_pool pseudometabolite for unmeasured proteins [autoPACMEN] → CoA [cytosol] + Malonyl-[acyl-carrier protein] [cytosol] + arm reaction metabolite for splitting of MCOATA forward [sMOMENT]. MCOATA Malonyl-CoA + Acyl-carrier protein --> CoA + Malonyl-[acyl-carrier protein] (EC 2.3.1.39, 2.3.1.0, 2.3.1.85, 2.3.1.86), encoded by MCAT.
- H [cytosol] + Acetyl-ACP [cytosol] + Malonyl-[acyl-carrier protein] [cytosol] + 0.00204023 prot_pool pseudometabolite for unmeasured proteins [autoPACMEN] → CO2 [cytosol] + acyl carrier protein [cytosol] + Acetoacetyl-ACP [cytosol] + arm reaction metabolite for splitting of r0678 [sMOMENT]. r0678 Acetyl-[acyl-carrier protein] + Malonyl-[acyl-carrier protein] --> Acetoacetyl-[acp] + CO2 + Acyl-carrier protein (EC 2.3.1.85), encoded by OXSM.
- Acetyl-CoA [cytosol] + acyl carrier protein [cytosol] + 0.000256016 Pseudo-metabolite of protein ENSG00000169710 [sMOMENT] + 0.0700018 prot_pool pseudometabolite for unmeasured proteins [autoPACMEN] → CoA [cytosol] + Acetyl-ACP [cytosol]. ACOATA Acetyl-CoA + Acyl-carrier protein --> CoA + Acetyl-[acyl-carrier protein] (EC 2.3.1.38, 2.3.1.179, 2.3.1.180, 2.3.1.41, 2.3.1.85, 2.3.1.86), encoded by FASN.
- H [cytosol] + Acetyl-ACP [cytosol] + Malonyl-[acyl-carrier protein] [cytosol] + 4.17711e-05 Pseudo-metabolite of protein ENSG00000169710 [sMOMENT] + 0.0114213 prot_pool pseudometabolite for unmeasured proteins [autoPACMEN] → CO2 [cytosol] + acyl carrier protein [cytosol] + Acetoacetyl-ACP [cytosol] + arm reaction metabolite for splitting of r0678 [sMOMENT]. r0678 Acetyl-[acyl-carrier protein] + Malonyl-[acyl-carrier protein] --> Acetoacetyl-[acp] + CO2 + Acyl-carrier protein (EC 2.3.1.85), encoded by FASN.
- Malonyl-CoA [cytosol] + acyl carrier protein [cytosol] + 2.31481e-05 Pseudo-metabolite of protein ENSG00000169710 [sMOMENT] + 0.00632933 prot_pool pseudometabolite for unmeasured proteins [autoPACMEN] → CoA [cytosol] + Malonyl-[acyl-carrier protein] [cytosol] + arm reaction metabolite for splitting of MCOATA forward [sMOMENT]. MCOATA Malonyl-CoA + Acyl-carrier protein --> CoA + Malonyl-[acyl-carrier protein] (EC 2.3.1.39, 2.3.1.0, 2.3.1.85, 2.3.1.86), encoded by FASN.
- H [cytosol] + Malonyl-[acyl-carrier protein] [cytosol] + Butyryl-ACP [cytosol] + 0.00204023 prot_pool pseudometabolite for unmeasured proteins [autoPACMEN] → CO2 [cytosol] + acyl carrier protein [cytosol] + 3-Oxohexanoyl-ACP [cytosol] + arm reaction metabolite for splitting of r0760 [sMOMENT]. r0760 Butyryl-[acp] + Malonyl-[acyl-carrier protein] --> 3-Oxohexanoyl-[acp] + CO2 + Acyl-carrier protein (EC 2.3.1.85), encoded by OXSM.
- H [cytosol] + NADPH [cytosol] + 3-Oxohexanoyl-ACP [cytosol] + 4.17711e-05 Pseudo-metabolite of protein ENSG00000169710 [sMOMENT] + 0.0114213 prot_pool pseudometabolite for unmeasured proteins [autoPACMEN] → NADP [cytosol] + D-3-Hydroxyhexanoyl-ACP [cytosol]. r0761 (R)-3-Hydroxyhexanoyl-[acp] + NADP+ --> 3-Oxohexanoyl-[acp] + NADPH + H+ (EC 2.3.1.85), encoded by FASN.
- NADP [cytosol] + D-3-Hydroxyhexanoyl-ACP [cytosol] + 4.17711e-05 Pseudo-metabolite of protein ENSG00000169710 [sMOMENT] + 0.0114213 prot_pool pseudometabolite for unmeasured proteins [autoPACMEN] → H [cytosol] + NADPH [cytosol] + 3-Oxohexanoyl-ACP [cytosol]. r0761 (R)-3-Hydroxyhexanoyl-[acp] + NADP+ --> 3-Oxohexanoyl-[acp] + NADPH + H+ (EC 2.3.1.85), encoded by FASN.
- D-3-Hydroxyhexanoyl-ACP [cytosol] + 4.17711e-05 Pseudo-metabolite of protein ENSG00000169710 [sMOMENT] + 0.0114213 prot_pool pseudometabolite for unmeasured proteins [autoPACMEN] → H2O [cytosol] + (2E)-Hexenoyl-ACP [cytosol]. r0762 (R)-3-Hydroxyhexanoyl-[acp] --> trans-Hex-2-enoyl-[acp] + H2O (EC 2.3.1.85), encoded by FASN.
- H2O [cytosol] + (2E)-Hexenoyl-ACP [cytosol] + 4.17711e-05 Pseudo-metabolite of protein ENSG00000169710 [sMOMENT] + 0.0114213 prot_pool pseudometabolite for unmeasured proteins [autoPACMEN] → D-3-Hydroxyhexanoyl-ACP [cytosol]. r0762 (R)-3-Hydroxyhexanoyl-[acp] --> trans-Hex-2-enoyl-[acp] + H2O (EC 2.3.1.85), encoded by FASN.
- H [cytosol] + NADPH [cytosol] + (2E)-Hexenoyl-ACP [cytosol] + 4.17711e-05 Pseudo-metabolite of protein ENSG00000169710 [sMOMENT] + 0.0114213 prot_pool pseudometabolite for unmeasured proteins [autoPACMEN] → NADP [cytosol] + Hexanoyl-ACP [cytosol]. r0763 Hexanoyl-[acp] + NADP+ --> trans-Hex-2-enoyl-[acp] + NADPH + H+ (EC 2.3.1.85), encoded by FASN.
- H [cytosol] + Malonyl-[acyl-carrier protein] [cytosol] + Hexanoyl-ACP [cytosol] + 0.00204023 prot_pool pseudometabolite for unmeasured proteins [autoPACMEN] → CO2 [cytosol] + acyl carrier protein [cytosol] + 3-Oxooctanoyl-ACP [cytosol] + arm reaction metabolite for splitting of r0764 [sMOMENT]. r0764 Hexanoyl-[acp] + Malonyl-[acyl-carrier protein] --> 3-Oxooctanoyl-[acp] + CO2 + Acyl-carrier protein (EC 2.3.1.85), encoded by OXSM.
- H [cytosol] + NADPH [cytosol] + 3-Oxooctanoyl-ACP [cytosol] + 4.17711e-05 Pseudo-metabolite of protein ENSG00000169710 [sMOMENT] + 0.0114213 prot_pool pseudometabolite for unmeasured proteins [autoPACMEN] → NADP [cytosol] + (R)-3-Hydroxyoctanoyl-ACP [cytosol]. r0694 (3R)-3-Hydroxyoctanoyl-[acyl-carrier protein] + NADP+ --> 3-Oxooctanoyl-[acp] + NADPH + H+ (EC 2.3.1.85), encoded by FASN.
- NADP [cytosol] + (R)-3-Hydroxyoctanoyl-ACP [cytosol] + 4.17711e-05 Pseudo-metabolite of protein ENSG00000169710 [sMOMENT] + 0.0114213 prot_pool pseudometabolite for unmeasured proteins [autoPACMEN] → H [cytosol] + NADPH [cytosol] + 3-Oxooctanoyl-ACP [cytosol]. r0694 (3R)-3-Hydroxyoctanoyl-[acyl-carrier protein] + NADP+ --> 3-Oxooctanoyl-[acp] + NADPH + H+ (EC 2.3.1.85), encoded by FASN.
- (R)-3-Hydroxyoctanoyl-ACP [cytosol] + 4.17711e-05 Pseudo-metabolite of protein ENSG00000169710 [sMOMENT] + 0.0114213 prot_pool pseudometabolite for unmeasured proteins [autoPACMEN] → H2O [cytosol] + (2E)-Octenoyl-ACP [cytosol]. r0695 (3R)-3-Hydroxyoctanoyl-[acyl-carrier protein] --> trans-Oct-2-enoyl-[acp] + H2O (EC 2.3.1.85), encoded by FASN.
- H2O [cytosol] + (2E)-Octenoyl-ACP [cytosol] + 4.17711e-05 Pseudo-metabolite of protein ENSG00000169710 [sMOMENT] + 0.0114213 prot_pool pseudometabolite for unmeasured proteins [autoPACMEN] → (R)-3-Hydroxyoctanoyl-ACP [cytosol]. r0695 (3R)-3-Hydroxyoctanoyl-[acyl-carrier protein] --> trans-Oct-2-enoyl-[acp] + H2O (EC 2.3.1.85), encoded by FASN.
- H [cytosol] + NADPH [cytosol] + (2E)-Octenoyl-ACP [cytosol] + 4.17711e-05 Pseudo-metabolite of protein ENSG00000169710 [sMOMENT] + 0.0114213 prot_pool pseudometabolite for unmeasured proteins [autoPACMEN] → NADP [cytosol] + Octanoyl-ACP [cytosol]. r0765 Octanoyl-[acp] + NADP+ --> trans-Oct-2-enoyl-[acp] + NADPH + H+ (EC 2.3.1.85), encoded by FASN.
- H [cytosol] + Malonyl-[acyl-carrier protein] [cytosol] + Octanoyl-ACP [cytosol] + 0.00204023 prot_pool pseudometabolite for unmeasured proteins [autoPACMEN] → CO2 [cytosol] + acyl carrier protein [cytosol] + 3-Oxodecanoyl-ACP [cytosol] + arm reaction metabolite for splitting of r0766 [sMOMENT]. r0766 Octanoyl-[acp] + Malonyl-[acyl-carrier protein] --> 3-Oxodecanoyl-[acp] + CO2 + Acyl-carrier protein (EC 2.3.1.85), encoded by OXSM.
- H [cytosol] + NADPH [cytosol] + 3-Oxodecanoyl-ACP [cytosol] + 4.17711e-05 Pseudo-metabolite of protein ENSG00000169710 [sMOMENT] + 0.0114213 prot_pool pseudometabolite for unmeasured proteins [autoPACMEN] → NADP [cytosol] + (R)-3-Hydroxydecanoyl-ACP [cytosol]. r0692 (3R)-3-Hydroxydecanoyl-[acyl-carrier protein] + NADP+ --> 3-Oxodecanoyl-[acp] + NADPH (EC 2.3.1.85), encoded by FASN.
- NADP [cytosol] + (R)-3-Hydroxydecanoyl-ACP [cytosol] + 4.17711e-05 Pseudo-metabolite of protein ENSG00000169710 [sMOMENT] + 0.0114213 prot_pool pseudometabolite for unmeasured proteins [autoPACMEN] → H [cytosol] + NADPH [cytosol] + 3-Oxodecanoyl-ACP [cytosol]. r0692 (3R)-3-Hydroxydecanoyl-[acyl-carrier protein] + NADP+ --> 3-Oxodecanoyl-[acp] + NADPH (EC 2.3.1.85), encoded by FASN.
- (R)-3-Hydroxydecanoyl-ACP [cytosol] + 4.17711e-05 Pseudo-metabolite of protein ENSG00000169710 [sMOMENT] + 0.0114213 prot_pool pseudometabolite for unmeasured proteins [autoPACMEN] → H2O [cytosol] + (2E)-Decenoyl-ACP [cytosol]. r0693 (3R)-3-Hydroxydecanoyl-[acyl-carrier protein] --> trans-Dec-2-enoyl-[acp] + H2O (EC 2.3.1.85), encoded by FASN.
- H2O [cytosol] + (2E)-Decenoyl-ACP [cytosol] + 4.17711e-05 Pseudo-metabolite of protein ENSG00000169710 [sMOMENT] + 0.0114213 prot_pool pseudometabolite for unmeasured proteins [autoPACMEN] → (R)-3-Hydroxydecanoyl-ACP [cytosol]. r0693 (3R)-3-Hydroxydecanoyl-[acyl-carrier protein] --> trans-Dec-2-enoyl-[acp] + H2O (EC 2.3.1.85), encoded by FASN.
- H [cytosol] + NADPH [cytosol] + (2E)-Decenoyl-ACP [cytosol] + 4.17711e-05 Pseudo-metabolite of protein ENSG00000169710 [sMOMENT] + 0.0114213 prot_pool pseudometabolite for unmeasured proteins [autoPACMEN] → NADP [cytosol] + Decanoyl-ACP [cytosol]. r0767 Decanoyl-[acp] + NADP+ --> trans-Dec-2-enoyl-[acp] + NADPH + H+ (EC 2.3.1.85), encoded by FASN.
- H [cytosol] + Malonyl-[acyl-carrier protein] [cytosol] + Decanoyl-ACP [cytosol] + 0.00204023 prot_pool pseudometabolite for unmeasured proteins [autoPACMEN] → CO2 [cytosol] + acyl carrier protein [cytosol] + 3-Oxododecanoyl-ACP [cytosol] + arm reaction metabolite for splitting of r0768 [sMOMENT]. r0768 Decanoyl-[acp] + Malonyl-[acyl-carrier protein] --> 3-Oxododecanoyl-[acp] + CO2 + Acyl-carrier protein (EC 2.3.1.85), encoded by OXSM.
- H [cytosol] + NADPH [cytosol] + 3-Oxododecanoyl-ACP [cytosol] + 4.17711e-05 Pseudo-metabolite of protein ENSG00000169710 [sMOMENT] + 0.0114213 prot_pool pseudometabolite for unmeasured proteins [autoPACMEN] → NADP [cytosol] + D-3-Hydroxydodecanoyl-ACP [cytosol]. r0769 (R)-3-Hydroxydodecanoyl-[acp] + NADP+ --> 3-Oxododecanoyl-[acp] + NADPH + H+ (EC 2.3.1.85), encoded by FASN.
- NADP [cytosol] + D-3-Hydroxydodecanoyl-ACP [cytosol] + 4.17711e-05 Pseudo-metabolite of protein ENSG00000169710 [sMOMENT] + 0.0114213 prot_pool pseudometabolite for unmeasured proteins [autoPACMEN] → H [cytosol] + NADPH [cytosol] + 3-Oxododecanoyl-ACP [cytosol]. r0769 (R)-3-Hydroxydodecanoyl-[acp] + NADP+ --> 3-Oxododecanoyl-[acp] + NADPH + H+ (EC 2.3.1.85), encoded by FASN.
- D-3-Hydroxydodecanoyl-ACP [cytosol] + 4.17711e-05 Pseudo-metabolite of protein ENSG00000169710 [sMOMENT] + 0.0114213 prot_pool pseudometabolite for unmeasured proteins [autoPACMEN] → H2O [cytosol] + (2E)-Dodecenoyl-ACP [cytosol]. r0770 (R)-3-Hydroxydodecanoyl-[acp] --> trans-Dodec-2-enoyl-[acp] + H2O (EC 2.3.1.85), encoded by FASN.
- H2O [cytosol] + (2E)-Dodecenoyl-ACP [cytosol] + 4.17711e-05 Pseudo-metabolite of protein ENSG00000169710 [sMOMENT] + 0.0114213 prot_pool pseudometabolite for unmeasured proteins [autoPACMEN] → D-3-Hydroxydodecanoyl-ACP [cytosol]. r0770 (R)-3-Hydroxydodecanoyl-[acp] --> trans-Dodec-2-enoyl-[acp] + H2O (EC 2.3.1.85), encoded by FASN.
- H [cytosol] + NADPH [cytosol] + (2E)-Dodecenoyl-ACP [cytosol] + 4.17711e-05 Pseudo-metabolite of protein ENSG00000169710 [sMOMENT] + 0.0114213 prot_pool pseudometabolite for unmeasured proteins [autoPACMEN] → NADP [cytosol] + Dodecanoyl-ACP [cytosol]. r0712 Dodecanoyl-[acyl-carrier protein] + NADP+ --> trans-Dodec-2-enoyl-[acp] + NADPH + H+ (EC 2.3.1.85), encoded by FASN.
- H [cytosol] + Dodecanoyl-ACP [cytosol] + Malonyl-[acyl-carrier protein] [cytosol] + 0.00204023 prot_pool pseudometabolite for unmeasured proteins [autoPACMEN] → CO2 [cytosol] + acyl carrier protein [cytosol] + 3-Oxotetradecanoyl-ACP [cytosol] + arm reaction metabolite for splitting of r0713 [sMOMENT]. r0713 Dodecanoyl-[acyl-carrier protein] + Malonyl-[acyl-carrier protein] --> 3-Oxotetradecanoyl-[acp] + CO2 + Acyl-carrier protein (EC 2.3.1.85), encoded by OXSM.
- NADPH [cytosol] + 3-Oxotetradecanoyl-ACP [cytosol] + 4.17711e-05 Pseudo-metabolite of protein ENSG00000169710 [sMOMENT] + 0.0114213 prot_pool pseudometabolite for unmeasured proteins [autoPACMEN] → NADP [cytosol] + (R)-3-Hydroxytetradecanoyl-ACP [cytosol]. r0701 (3R)-3-Hydroxytetradecanoyl-[acyl-carrier protein] + NADP+ --> 3-Oxotetradecanoyl-[acp] + NADPH + H+ (EC 2.3.1.85), encoded by FASN.
- NADP [cytosol] + (R)-3-Hydroxytetradecanoyl-ACP [cytosol] + 4.17711e-05 Pseudo-metabolite of protein ENSG00000169710 [sMOMENT] + 0.0114213 prot_pool pseudometabolite for unmeasured proteins [autoPACMEN] → NADPH [cytosol] + 3-Oxotetradecanoyl-ACP [cytosol]. r0701 (3R)-3-Hydroxytetradecanoyl-[acyl-carrier protein] + NADP+ --> 3-Oxotetradecanoyl-[acp] + NADPH + H+ (EC 2.3.1.85), encoded by FASN.
- (R)-3-Hydroxytetradecanoyl-ACP [cytosol] + 4.17711e-05 Pseudo-metabolite of protein ENSG00000169710 [sMOMENT] + 0.0114213 prot_pool pseudometabolite for unmeasured proteins [autoPACMEN] → H2O [cytosol] + (2E)-Tetradecenoyl-ACP [cytosol]. r0702 (3R)-3-Hydroxytetradecanoyl-[acyl-carrier protein] --> trans-Tetradec-2-enoyl-[acp] + H2O (EC 2.3.1.85), encoded by FASN.
- H2O [cytosol] + (2E)-Tetradecenoyl-ACP [cytosol] + 4.17711e-05 Pseudo-metabolite of protein ENSG00000169710 [sMOMENT] + 0.0114213 prot_pool pseudometabolite for unmeasured proteins [autoPACMEN] → (R)-3-Hydroxytetradecanoyl-ACP [cytosol]. r0702 (3R)-3-Hydroxytetradecanoyl-[acyl-carrier protein] --> trans-Tetradec-2-enoyl-[acp] + H2O (EC 2.3.1.85), encoded by FASN.
- H [cytosol] + NADPH [cytosol] + (2E)-Tetradecenoyl-ACP [cytosol] + 4.17711e-05 Pseudo-metabolite of protein ENSG00000169710 [sMOMENT] + 0.0114213 prot_pool pseudometabolite for unmeasured proteins [autoPACMEN] → NADP [cytosol] + Myristoyl-ACP [cytosol]. r0771 Tetradecanoyl-[acp] + NADP+ --> trans-Tetradec-2-enoyl-[acp] + NADPH + H+ (EC 2.3.1.85), encoded by FASN.
- H [cytosol] + Myristoyl-ACP [cytosol] + Malonyl-[acyl-carrier protein] [cytosol] + 0.00204023 prot_pool pseudometabolite for unmeasured proteins [autoPACMEN] → CO2 [cytosol] + acyl carrier protein [cytosol] + 3-Oxohexadecanoyl-ACP [cytosol] + arm reaction metabolite for splitting of r0772 [sMOMENT]. r0772 Tetradecanoyl-[acp] + Malonyl-[acyl-carrier protein] --> 3-Oxohexadecanoyl-[acp] + CO2 + Acyl-carrier protein (EC 2.3.1.85), encoded by OXSM.
- H [cytosol] + NADPH [cytosol] + 3-Oxohexadecanoyl-ACP [cytosol] + 4.17711e-05 Pseudo-metabolite of protein ENSG00000169710 [sMOMENT] + 0.0114213 prot_pool pseudometabolite for unmeasured proteins [autoPACMEN] → NADP [cytosol] + (R)-3-Hydroxypalmitoyl-ACP [cytosol]. r0696 (3R)-3-Hydroxypalmitoyl-[acyl-carrier protein] + NADP+ --> 3-Oxohexadecanoyl-[acp] + NADPH + H+ (EC 2.3.1.85), encoded by FASN.
- NADP [cytosol] + (R)-3-Hydroxypalmitoyl-ACP [cytosol] + 4.17711e-05 Pseudo-metabolite of protein ENSG00000169710 [sMOMENT] + 0.0114213 prot_pool pseudometabolite for unmeasured proteins [autoPACMEN] → H [cytosol] + NADPH [cytosol] + 3-Oxohexadecanoyl-ACP [cytosol]. r0696 (3R)-3-Hydroxypalmitoyl-[acyl-carrier protein] + NADP+ --> 3-Oxohexadecanoyl-[acp] + NADPH + H+ (EC 2.3.1.85), encoded by FASN.
- (R)-3-Hydroxypalmitoyl-ACP [cytosol] + 4.17711e-05 Pseudo-metabolite of protein ENSG00000169710 [sMOMENT] + 0.0114213 prot_pool pseudometabolite for unmeasured proteins [autoPACMEN] → H2O [cytosol] + (2E)-Hexadecenoyl-ACP [cytosol]. r0697 (3R)-3-Hydroxypalmitoyl-[acyl-carrier protein] --> trans-Hexadec-2-enoyl-[acp] + H2O (EC 2.3.1.85), encoded by FASN.
- H2O [cytosol] + (2E)-Hexadecenoyl-ACP [cytosol] + 4.17711e-05 Pseudo-metabolite of protein ENSG00000169710 [sMOMENT] + 0.0114213 prot_pool pseudometabolite for unmeasured proteins [autoPACMEN] → (R)-3-Hydroxypalmitoyl-ACP [cytosol]. r0697 (3R)-3-Hydroxypalmitoyl-[acyl-carrier protein] --> trans-Hexadec-2-enoyl-[acp] + H2O (EC 2.3.1.85), encoded by FASN.
- H [cytosol] + NADPH [cytosol] + (2E)-Hexadecenoyl-ACP [cytosol] + 4.17711e-05 Pseudo-metabolite of protein ENSG00000169710 [sMOMENT] + 0.0114213 prot_pool pseudometabolite for unmeasured proteins [autoPACMEN] → NADP [cytosol] + Palmitoyl-ACP [cytosol]. r0773 Hexadecanoyl-[acp] + NADP+ --> trans-Hexadec-2-enoyl-[acp] + NADPH + H+ (EC 2.3.1.85), encoded by FASN.
- H2O [cytosol] + Palmitoyl-ACP [cytosol] + 0.00698669 prot_pool pseudometabolite for unmeasured proteins [autoPACMEN] → H [cytosol] + acyl carrier protein [cytosol] + Hexadecanoic acid [cytosol] + arm reaction metabolite for splitting of FA160ACPH [sMOMENT]. FA160ACPH Hexadecanoyl-[acp] + H2O --> Acyl-carrier protein + Hexadecanoic acid (EC 3.1.2.14), encoded by OLAH.
- H2O [cytosol] + Palmitoyl-ACP [cytosol] + 0.000233427 Pseudo-metabolite of protein ENSG00000169710 [sMOMENT] + 0.0638252 prot_pool pseudometabolite for unmeasured proteins [autoPACMEN] → H [cytosol] + acyl carrier protein [cytosol] + Hexadecanoic acid [cytosol] + arm reaction metabolite for splitting of FA160ACPH [sMOMENT]. FA160ACPH Hexadecanoyl-[acp] + H2O --> Acyl-carrier protein + Hexadecanoic acid (EC 3.1.2.14), encoded by FASN.
- NADP [cytosol] + Palmitoyl-ACP [cytosol] + 4.17711e-05 Pseudo-metabolite of protein ENSG00000169710 [sMOMENT] + 0.0114213 prot_pool pseudometabolite for unmeasured proteins [autoPACMEN] → H [cytosol] + NADPH [cytosol] + (2E)-Hexadecenoyl-ACP [cytosol]. r0773 Hexadecanoyl-[acp] + NADP+ --> trans-Hexadec-2-enoyl-[acp] + NADPH + H+ (EC 2.3.1.85), encoded by FASN.
- H [cytosol] + Myristoyl-ACP [cytosol] + Malonyl-[acyl-carrier protein] [cytosol] + 4.17711e-05 Pseudo-metabolite of protein ENSG00000169710 [sMOMENT] + 0.0114213 prot_pool pseudometabolite for unmeasured proteins [autoPACMEN] → CO2 [cytosol] + acyl carrier protein [cytosol] + 3-Oxohexadecanoyl-ACP [cytosol] + arm reaction metabolite for splitting of r0772 [sMOMENT]. r0772 Tetradecanoyl-[acp] + Malonyl-[acyl-carrier protein] --> 3-Oxohexadecanoyl-[acp] + CO2 + Acyl-carrier protein (EC 2.3.1.85), encoded by FASN.
- NADP [cytosol] + Myristoyl-ACP [cytosol] + 4.17711e-05 Pseudo-metabolite of protein ENSG00000169710 [sMOMENT] + 0.0114213 prot_pool pseudometabolite for unmeasured proteins [autoPACMEN] → H [cytosol] + NADPH [cytosol] + (2E)-Tetradecenoyl-ACP [cytosol]. r0771 Tetradecanoyl-[acp] + NADP+ --> trans-Tetradec-2-enoyl-[acp] + NADPH + H+ (EC 2.3.1.85), encoded by FASN.
- H [cytosol] + Dodecanoyl-ACP [cytosol] + Malonyl-[acyl-carrier protein] [cytosol] + 4.17711e-05 Pseudo-metabolite of protein ENSG00000169710 [sMOMENT] + 0.0114213 prot_pool pseudometabolite for unmeasured proteins [autoPACMEN] → CO2 [cytosol] + acyl carrier protein [cytosol] + 3-Oxotetradecanoyl-ACP [cytosol] + arm reaction metabolite for splitting of r0713 [sMOMENT]. r0713 Dodecanoyl-[acyl-carrier protein] + Malonyl-[acyl-carrier protein] --> 3-Oxotetradecanoyl-[acp] + CO2 + Acyl-carrier protein (EC 2.3.1.85), encoded by FASN.
- NADP [cytosol] + Dodecanoyl-ACP [cytosol] + 4.17711e-05 Pseudo-metabolite of protein ENSG00000169710 [sMOMENT] + 0.0114213 prot_pool pseudometabolite for unmeasured proteins [autoPACMEN] → H [cytosol] + NADPH [cytosol] + (2E)-Dodecenoyl-ACP [cytosol]. r0712 Dodecanoyl-[acyl-carrier protein] + NADP+ --> trans-Dodec-2-enoyl-[acp] + NADPH + H+ (EC 2.3.1.85), encoded by FASN.
- H [cytosol] + Malonyl-[acyl-carrier protein] [cytosol] + Decanoyl-ACP [cytosol] + 4.17711e-05 Pseudo-metabolite of protein ENSG00000169710 [sMOMENT] + 0.0114213 prot_pool pseudometabolite for unmeasured proteins [autoPACMEN] → CO2 [cytosol] + acyl carrier protein [cytosol] + 3-Oxododecanoyl-ACP [cytosol] + arm reaction metabolite for splitting of r0768 [sMOMENT]. r0768 Decanoyl-[acp] + Malonyl-[acyl-carrier protein] --> 3-Oxododecanoyl-[acp] + CO2 + Acyl-carrier protein (EC 2.3.1.85), encoded by FASN.
- NADP [cytosol] + Decanoyl-ACP [cytosol] + 4.17711e-05 Pseudo-metabolite of protein ENSG00000169710 [sMOMENT] + 0.0114213 prot_pool pseudometabolite for unmeasured proteins [autoPACMEN] → H [cytosol] + NADPH [cytosol] + (2E)-Decenoyl-ACP [cytosol]. r0767 Decanoyl-[acp] + NADP+ --> trans-Dec-2-enoyl-[acp] + NADPH + H+ (EC 2.3.1.85), encoded by FASN.
- H [cytosol] + Malonyl-[acyl-carrier protein] [cytosol] + Octanoyl-ACP [cytosol] + 4.17711e-05 Pseudo-metabolite of protein ENSG00000169710 [sMOMENT] + 0.0114213 prot_pool pseudometabolite for unmeasured proteins [autoPACMEN] → CO2 [cytosol] + acyl carrier protein [cytosol] + 3-Oxodecanoyl-ACP [cytosol] + arm reaction metabolite for splitting of r0766 [sMOMENT]. r0766 Octanoyl-[acp] + Malonyl-[acyl-carrier protein] --> 3-Oxodecanoyl-[acp] + CO2 + Acyl-carrier protein (EC 2.3.1.85), encoded by FASN.
- NADP [cytosol] + Octanoyl-ACP [cytosol] + 4.17711e-05 Pseudo-metabolite of protein ENSG00000169710 [sMOMENT] + 0.0114213 prot_pool pseudometabolite for unmeasured proteins [autoPACMEN] → H [cytosol] + NADPH [cytosol] + (2E)-Octenoyl-ACP [cytosol]. r0765 Octanoyl-[acp] + NADP+ --> trans-Oct-2-enoyl-[acp] + NADPH + H+ (EC 2.3.1.85), encoded by FASN.
- H [cytosol] + Malonyl-[acyl-carrier protein] [cytosol] + Hexanoyl-ACP [cytosol] + 4.17711e-05 Pseudo-metabolite of protein ENSG00000169710 [sMOMENT] + 0.0114213 prot_pool pseudometabolite for unmeasured proteins [autoPACMEN] → CO2 [cytosol] + acyl carrier protein [cytosol] + 3-Oxooctanoyl-ACP [cytosol] + arm reaction metabolite for splitting of r0764 [sMOMENT]. r0764 Hexanoyl-[acp] + Malonyl-[acyl-carrier protein] --> 3-Oxooctanoyl-[acp] + CO2 + Acyl-carrier protein (EC 2.3.1.85), encoded by FASN.
- NADP [cytosol] + Hexanoyl-ACP [cytosol] + 4.17711e-05 Pseudo-metabolite of protein ENSG00000169710 [sMOMENT] + 0.0114213 prot_pool pseudometabolite for unmeasured proteins [autoPACMEN] → H [cytosol] + NADPH [cytosol] + (2E)-Hexenoyl-ACP [cytosol]. r0763 Hexanoyl-[acp] + NADP+ --> trans-Hex-2-enoyl-[acp] + NADPH + H+ (EC 2.3.1.85), encoded by FASN.
- H [cytosol] + Malonyl-[acyl-carrier protein] [cytosol] + Butyryl-ACP [cytosol] + 4.17711e-05 Pseudo-metabolite of protein ENSG00000169710 [sMOMENT] + 0.0114213 prot_pool pseudometabolite for unmeasured proteins [autoPACMEN] → CO2 [cytosol] + acyl carrier protein [cytosol] + 3-Oxohexanoyl-ACP [cytosol] + arm reaction metabolite for splitting of r0760 [sMOMENT]. r0760 Butyryl-[acp] + Malonyl-[acyl-carrier protein] --> 3-Oxohexanoyl-[acp] + CO2 + Acyl-carrier protein (EC 2.3.1.85), encoded by FASN.
- CoA [cytosol] + Malonyl-[acyl-carrier protein] [cytosol] + 0.000994491 prot_pool pseudometabolite for unmeasured proteins [autoPACMEN] → Malonyl-CoA [cytosol] + acyl carrier protein [cytosol] + arm reaction metabolite for splitting of MCOATA [sMOMENT]. MCOATA Malonyl-CoA + Acyl-carrier protein --> CoA + Malonyl-[acyl-carrier protein] (EC 2.3.1.39, 2.3.1.0, 2.3.1.85, 2.3.1.86), encoded by MCAT.
- CoA [cytosol] + Malonyl-[acyl-carrier protein] [cytosol] + 2.31481e-05 Pseudo-metabolite of protein ENSG00000169710 [sMOMENT] + 0.00632933 prot_pool pseudometabolite for unmeasured proteins [autoPACMEN] → Malonyl-CoA [cytosol] + acyl carrier protein [cytosol] + arm reaction metabolite for splitting of MCOATA [sMOMENT]. MCOATA Malonyl-CoA + Acyl-carrier protein --> CoA + Malonyl-[acyl-carrier protein] (EC 2.3.1.39, 2.3.1.0, 2.3.1.85, 2.3.1.86), encoded by FASN.
- H [cytosol] + NADPH [cytosol] + Acetoacetyl-ACP [cytosol] + 4.17711e-05 Pseudo-metabolite of protein ENSG00000169710 [sMOMENT] + 0.0114213 prot_pool pseudometabolite for unmeasured proteins [autoPACMEN] → NADP [cytosol] + (R)-3-Hydroxybutanoyl-ACP [cytosol]. r0691 (3R)-3-Hydroxybutanoyl-[acyl-carrier protein] + NADP+ --> Acetoacetyl-[acp] + NADPH + H+ (EC 2.3.1.85), encoded by FASN.
- NADP [cytosol] + (R)-3-Hydroxybutanoyl-ACP [cytosol] + 4.17711e-05 Pseudo-metabolite of protein ENSG00000169710 [sMOMENT] + 0.0114213 prot_pool pseudometabolite for unmeasured proteins [autoPACMEN] → H [cytosol] + NADPH [cytosol] + Acetoacetyl-ACP [cytosol]. r0691 (3R)-3-Hydroxybutanoyl-[acyl-carrier protein] + NADP+ --> Acetoacetyl-[acp] + NADPH + H+ (EC 2.3.1.85), encoded by FASN.
- (R)-3-Hydroxybutanoyl-ACP [cytosol] + 4.17711e-05 Pseudo-metabolite of protein ENSG00000169710 [sMOMENT] + 0.0114213 prot_pool pseudometabolite for unmeasured proteins [autoPACMEN] → H2O [cytosol] + But-2-enoyl-ACP [cytosol]. r0681 3R)-3-Hydroxybutanoyl-[acyl-carrier protein] --> But-2-enoyl-[acyl-carrier protein] + H2O (EC 2.3.1.85), encoded by FASN.
- H2O [cytosol] + But-2-enoyl-ACP [cytosol] + 4.17711e-05 Pseudo-metabolite of protein ENSG00000169710 [sMOMENT] + 0.0114213 prot_pool pseudometabolite for unmeasured proteins [autoPACMEN] → (R)-3-Hydroxybutanoyl-ACP [cytosol]. r0681 3R)-3-Hydroxybutanoyl-[acyl-carrier protein] --> But-2-enoyl-[acyl-carrier protein] + H2O (EC 2.3.1.85), encoded by FASN.
- H [cytosol] + NADPH [cytosol] + But-2-enoyl-ACP [cytosol] + 0.0013594 prot_pool pseudometabolite for unmeasured proteins [autoPACMEN] → NADP [cytosol] + Butyryl-ACP [cytosol] + arm reaction metabolite for splitting of r0682 [sMOMENT]. r0682 Butyryl-[acp] + NADP+ --> But-2-enoyl-[acyl-carrier protein] + NADPH + H+ (EC 2.3.1.85), encoded by PECR.
- NADP [cytosol] + Butyryl-ACP [cytosol] + 0.0013594 prot_pool pseudometabolite for unmeasured proteins [autoPACMEN] → H [cytosol] + NADPH [cytosol] + But-2-enoyl-ACP [cytosol] + arm reaction metabolite for splitting of r0682 forward [sMOMENT]. r0682 Butyryl-[acp] + NADP+ --> But-2-enoyl-[acyl-carrier protein] + NADPH + H+ (EC 2.3.1.85), encoded by PECR.
- H [cytosol] + NADPH [cytosol] + But-2-enoyl-ACP [cytosol] + 4.17711e-05 Pseudo-metabolite of protein ENSG00000169710 [sMOMENT] + 0.0114213 prot_pool pseudometabolite for unmeasured proteins [autoPACMEN] → NADP [cytosol] + Butyryl-ACP [cytosol] + arm reaction metabolite for splitting of r0682 [sMOMENT]. r0682 Butyryl-[acp] + NADP+ --> But-2-enoyl-[acyl-carrier protein] + NADPH + H+ (EC 2.3.1.85), encoded by FASN.
- NADP [cytosol] + Butyryl-ACP [cytosol] + 4.17711e-05 Pseudo-metabolite of protein ENSG00000169710 [sMOMENT] + 0.0114213 prot_pool pseudometabolite for unmeasured proteins [autoPACMEN] → H [cytosol] + NADPH [cytosol] + But-2-enoyl-ACP [cytosol] + arm reaction metabolite for splitting of r0682 forward [sMOMENT]. r0682 Butyryl-[acp] + NADP+ --> But-2-enoyl-[acyl-carrier protein] + NADPH + H+ (EC 2.3.1.85), encoded by FASN.
- H [cytosol] + NADPH [cytosol] + But-2-enoyl-ACP [cytosol] + 4.17711e-05 Pseudo-metabolite of protein ENSG00000116353 [sMOMENT] + 0.00169014 prot_pool pseudometabolite for unmeasured proteins [autoPACMEN] → NADP [cytosol] + Butyryl-ACP [cytosol] + arm reaction metabolite for splitting of r0682 [sMOMENT]. r0682 Butyryl-[acp] + NADP+ --> But-2-enoyl-[acyl-carrier protein] + NADPH + H+ (EC 2.3.1.85), encoded by MECR.
- NADP [cytosol] + Butyryl-ACP [cytosol] + 4.17711e-05 Pseudo-metabolite of protein ENSG00000116353 [sMOMENT] + 0.00169014 prot_pool pseudometabolite for unmeasured proteins [autoPACMEN] → H [cytosol] + NADPH [cytosol] + But-2-enoyl-ACP [cytosol] + arm reaction metabolite for splitting of r0682 forward [sMOMENT]. r0682 Butyryl-[acp] + NADP+ --> But-2-enoyl-[acyl-carrier protein] + NADPH + H+ (EC 2.3.1.85), encoded by MECR.
- ATP [cytosol] + HCO3- [cytosol] + Acetyl-CoA [cytosol] + 2.75028e-05 Pseudo-metabolite of protein ENSG00000278540 [sMOMENT] + 0.00730347 prot_pool pseudometabolite for unmeasured proteins [autoPACMEN] → H [cytosol] + ADP [cytosol] + Orthophosphate [cytosol] + Malonyl-CoA [cytosol] + arm reaction metabolite for splitting of ACCOAC [sMOMENT]. ACCOAC ATP + Acetyl-CoA + HCO3- --> ADP + Orthophosphate + Malonyl-CoA (EC 6.4.1.2), encoded by ACACA.

Genes: ACACB, ACACA, FASN, OXSM, OLAH, MCAT, PECR, MECR